Purine metabolism in Cronobacter sakazakii ES15
Subsystem of Path2Models BMID000000142503, a genome-scale metabolic model of Cronobacter sakazakii ES15. It holds 97 reactions and 77 genes.
The model assigns no subsystems; reactions are grouped by the KEGG pathway of their KEGG reaction, so a group may be only a fragment of its pathway. Arrows are two-way because the pipeline did not curate directions.

1. ATP:pyruvate 2-O-phosphotransferase (MNXR4545_i), EC 2.7.1.40
   pyruvate + ATP <-> H(+) + ADP + phosphoenolpyruvate  (intracellular)
   Genes: ES15_1600 or ES15_2242 or ES15_1010 or ES15_2257
   KEGG R00200

2. GTP:pyruvate 2-O-phosphotransferase (MNXR59149_i), EC 2.7.1.40
   H(+) + pyruvate + GTP <-> H(+) + GDP(2-) + phosphoenolpyruvate  (intracellular)
   Genes: ES15_1600 or ES15_2242 or ES15_1010
   KEGG R00430

3. 2'-Deoxyguanosine 5'-diphosphate:oxidized-thioredoxin 2'-oxidoreductase (MNXR55888_i), EC 1.17.4.1
   thioredoxin + GDP(2-) <-> thioredoxin disulfide + H2O + dGDP  (intracellular)
   Genes: ES15_0842 or ES15_0843 or ES15_1218 or ES15_1219
   KEGG R02019

4. ATP:dGMP phosphotransferase (MNXR55214_i), EC 2.7.4.12, 2.7.4.8
   dGDP + ADP <-> ATP + dGMP(2-)  (intracellular)
   Genes: ES15_0058
   KEGG R02090

5. 2'-Deoxyguanosine 5'-monophosphate phosphohydrolase (MNXR3881_i), EC 3.1.3.2, 3.1.3.31, 3.1.3.5, 3.1.3.6, 3.6.1.11
   H2O + dGMP(2-) <-> 2'-deoxyguanosine + phosphate  (intracellular)
   Genes: ES15_0806 or ES15_1183 or ES15_2874 or ES15_3353
   KEGG R01968

6. Deoxyguanosine:orthophosphate ribosyltransferase (MNXR4525_i), EC 2.4.2.1, 2.4.2.4
   guanine + 2-deoxy-alpha-D-ribose 1-phosphate(2-) <-> 2'-deoxyguanosine + phosphate  (intracellular)
   Genes: ES15_3343
   KEGG R01969

7. dGTP triphosphohydrolase (MNXR3905_i), EC 3.1.5.1
   H2O + dGTP(3-) <-> H(+) + triphosphate(4-) + 2'-deoxyguanosine  (intracellular)
   Genes: ES15_3168
   KEGG R01856

8. ATP:deoxyguanosine 5'-phosphotransferase (MNXR1527_i), EC 2.7.1.113, 2.7.1.74
   H(+) + dGMP(2-) + ADP <-> ATP + 2'-deoxyguanosine  (intracellular)
   Genes: ES15_0806 or ES15_1183 or ES15_2874 or ES15_3353
   KEGG R01967

9. 2'-Deoxyguanosine 5'-triphosphate diphosphohydrolase (MNXR3894_i), EC 3.5.4.25, 3.6.1.-, 3.6.1.19, 3.6.1.23, 3.6.1.55, 3.6.1.56
   H2O + dGTP(3-) <-> H(+) + diphosphate(3-) + dGMP(2-)  (intracellular)
   Genes: ES15_0660
   KEGG R01855

10. 5-phosphoribosylamine:diphosphate phospho-alpha-D-ribosyltransferase (glutamate-amidating) (MNXR55597_i), EC 2.4.2.14
   H2O + L-glutamine zwitterion + 5-phosphoribosyl diphosphate <-> diphosphate(3-) + 5-phosphonato-D-ribosylaminium(1-) + L-glutamate  (intracellular)
   Genes: ES15_1160
   KEGG R01072

11. Xanthosine-5'-phosphate:L-glutamine amido-ligase (AMP-forming) (MNXR32727_i), EC 6.3.4.1, 6.3.5.2
   H2O + 5'-xanthylate(2-) + ATP + L-glutamine zwitterion <-> 2 H(+) + diphosphate(3-) + GMP(3-) + AMP + L-glutamate  (intracellular)
   Genes: ES15_1023
   KEGG R01231

12. 5'-Phosphoribosylformylglycinamide:L-glutamine amido-ligase (ADP-forming) (MNXR55855_i), EC 6.3.5.3
   H2O + ATP + L-glutamine zwitterion + N(2)-formyl-N(1)-(5-phospho-D-ribosyl)glycinamide(2-) <-> H(+) + 2-(Formamido)-N1-(5-prime-phosphoribosyl)acetamidine + ADP + L-glutamate + phosphate  (intracellular)
   Genes: ES15_0977
   KEGG R04463

13. 2-(Formamido)-N1-(5-phosphoribosyl)acetamidine cyclo-ligase (ADP-forming) (MNXR55853_i), EC 6.3.3.1
   H(+) + ATP + 2-(Formamido)-N1-(5-prime-phosphoribosyl)acetamidine <-> H(+) + 5-amino-1-(5-phosphonato-D-ribosyl)imidazol-3-ium + ADP + phosphate  (intracellular)
   Genes: ES15_1033
   KEGG R04208

14. 5-amino-1-(5-phospho-D-ribosyl)imidazole:carbon-dioxide ligase (ADP-forming) (MNXR590_i), EC 6.3.4.18
   2 H(+) + 5-carboxylatoamino-1-(5-O-phosphonato-D-ribosyl)imidazole(3-) + ADP + phosphate <-> ATP + 5-amino-1-(5-phosphonato-D-ribosyl)imidazol-3-ium + bicarbonate  (intracellular)
   Genes: ES15_2855
   KEGG R07404

15. inosine-5'-phosphate:NADP+ oxidoreductase (aminating) (MNXR2787_i), EC 1.6.6.8, 1.7.1.7
   2 H(+) + GMP(3-) + NADPH <-> IMP(2-) + NH4(+) + NADP(+)  (intracellular)
   Genes: ES15_3219
   KEGG R01134

16. IMP:L-aspartate ligase (GDP-forming) (MNXR54990_i), EC 6.3.4.4
   H(+) + IMP(2-) + L-aspartate(1-) + GTP <-> 2 H(+) + GDP(2-) + N(6)-(1,2-dicarboxylatoethyl)-AMP(4-) + phosphate  (intracellular)
   Genes: ES15_0489
   KEGG R01135

17. N6-(1,2-dicarboxyethyl)AMP AMP-lyase (fumarate-forming) (MNXR514_i), EC 4.3.2.2
   AMP + fumarate(2-) <-> N(6)-(1,2-dicarboxylatoethyl)-AMP(4-)  (intracellular)
   Genes: ES15_2358
   KEGG R01083

18. ATP:GMP phosphotransferase (MNXR55568_i), EC 2.7.4.8
   H(+) + GMP(3-) + ATP <-> GDP(2-) + ADP  (intracellular)
   Genes: ES15_0058
   KEGG R00332

19. guanosine-3',5'-bis(diphosphate) 3'-diphosphohydrolase (MNXR55843_i), EC 3.1.7.2
   H(+) + guanosine 3',5'-bis(diphosphate) + H2O <-> diphosphate(3-) + GDP(2-)  (intracellular)
   Genes: ES15_0056
   KEGG R00336

20. polyribonucleotide:phosphate guanylyltransferase (MNXR59154_i), EC 2.7.7.8
   A 3'-phosphopolynucleotide + phosphate <-> GDP(2-) + A 3'-phosphopolynucleotide  (intracellular)
   Genes: ES15_3510
   KEGG R00439

21. polyribonucleotide:phosphate adenylyltransferase (MNXR59152_i), EC 2.7.7.8
   A 3'-phosphopolynucleotide + phosphate <-> A 3'-phosphopolynucleotide + ADP  (intracellular)
   Genes: ES15_3510
   KEGG R00437

22. ATP:polynucleotide adenylyltransferase (MNXR59150_i), EC 2.7.7.19, 2.7.7.48, 2.7.7.6
   ATP + A 3'-phosphopolynucleotide <-> diphosphate(3-) + A 3'-phosphopolynucleotide  (intracellular)
   Genes: ES15_0057 or ES15_0355 or ES15_3629 or ES15_3630
   KEGG R00435

23. GTP:RNA guanylyltransferase (DNA-directed) (MNXR59156_i), EC 2.7.7.48, 2.7.7.6
   A 3'-phosphopolynucleotide + GTP <-> diphosphate(3-) + A 3'-phosphopolynucleotide  (intracellular)
   Genes: ES15_0057 or ES15_0355 or ES15_3629 or ES15_3630
   KEGG R00441

24. ATP diphosphate-lyase (cyclizing; 3',5'-cyclic-AMP-forming) (MNXR485_i), EC 4.6.1.1
   ATP <-> diphosphate(3-) + 3',5'-cyclic AMP(1-)  (intracellular)
   Genes: ES15_3683
   KEGG R00089

25. Deoxyadenosine 5'-triphosphate:DNA deoxynucleotidyltransferase (DNA-directed) (MNXR14582_i), EC 2.7.7.7
   diphosphate(3-) + DNA <-> dATP + DNA  (intracellular)
   Genes: ES15_0021 or ES15_1611 or ES15_2387 or ES15_2760 or ES15_2891 or ES15_3119 or ES15_3147 or ES15_3355 or ES15_3425 or ES15_3878
   KEGG R00375

26. 2'-Deoxyadenosine 5'-triphosphate:oxydized-thioredoxin 2'-oxidoreductase (MNXR4645_i), EC 1.17.4.2
   thioredoxin + ATP <-> thioredoxin disulfide + H2O + dATP  (intracellular)
   Genes: ES15_0555
   KEGG R02014

27. ATP:dADP phosphotransferase (MNXR55765_i), EC 2.7.4.6
   ATP + dADP <-> dATP + ADP  (intracellular)
   Genes: ES15_1010 or ES15_1600 or ES15_2242
   KEGG R01137

28. dATP:pyruvate 2-O-phosphotransferase (MNXR59224_i), EC 2.7.1.40
   pyruvate + dATP <-> H(+) + dADP + phosphoenolpyruvate  (intracellular)
   Genes: ES15_1600 or ES15_2242 or ES15_1010
   KEGG R01138

29. 2'-Deoxyadenosine 5'-diphosphate:oxidized-thioredoxin 2'-oxidoreductase (MNXR55886_i), EC 1.17.4.1
   thioredoxin + ADP <-> thioredoxin disulfide + H2O + dADP  (intracellular)
   Genes: ES15_0842 or ES15_0843 or ES15_1218 or ES15_1219
   KEGG R02017

30. ATP:dAMP phosphotransferase (MNXR55198_i), EC 2.7.4.11, 2.7.4.3
   dADP + ADP <-> ATP + dAMP  (intracellular)
   Genes: ES15_2882
   KEGG R01547

31. 2'-Deoxyadenosine 5'-monophosphate phosphohydrolase (MNXR3879_i), EC 3.1.3.5
   H2O + dAMP <-> 2'-deoxyadenosine + phosphate  (intracellular)
   Genes: ES15_0806 or ES15_1183 or ES15_2874 or ES15_3353
   KEGG R02088

32. Deoxyadenosine aminohydrolase (MNXR1403_i), EC 3.5.4.17, 3.5.4.4
   H(+) + H2O + 2'-deoxyadenosine <-> NH4(+) + 2'-deoxyinosine  (intracellular)
   Genes: ES15_2132
   KEGG R02556

33. Deoxyinosine:orthophosphate ribosyltransferase (MNXR4527_i), EC 2.4.2.1, 2.4.2.4
   hypoxanthine + 2-deoxy-alpha-D-ribose 1-phosphate(2-) <-> phosphate + 2'-deoxyinosine  (intracellular)
   Genes: ES15_3343
   KEGG R02748

34. Adenosine aminohydrolase (MNXR466_i), EC 3.5.4.4
   H(+) + H2O + adenosine <-> NH4(+) + inosine  (intracellular)
   Genes: ES15_2132
   KEGG R01560

35. ATP:inosine 5'-phosphotransferase (MNXR3111_i), EC 2.7.1.73
   H(+) + IMP(2-) + ADP <-> ATP + inosine  (intracellular)
   Genes: ES15_2877
   KEGG R01131

36. Inosine 5'-monophosphate phosphohydrolase (MNXR3873_i), EC 3.1.3.1, 3.1.3.31, 3.1.3.5
   inosine + phosphate <-> IMP(2-) + H2O  (intracellular)
   Genes: ES15_0806 or ES15_1183 or ES15_2874 or ES15_3353
   KEGG R01126

37. IMP:NAD+ oxidoreductase (MNXR3100_i), EC 1.1.1.205
   H(+) + NADH(2-) + 5'-xanthylate(2-) <-> IMP(2-) + H2O + NAD(+)  (intracellular)
   Genes: ES15_1022
   KEGG R01130

38. IMP:diphosphate phospho-D-ribosyltransferase (MNXR55640_i), EC 2.4.2.8
   hypoxanthine + 5-phosphoribosyl diphosphate <-> diphosphate(3-) + IMP(2-)  (intracellular)
   Genes: ES15_3194
   KEGG R01132

39. Inosine 5'-triphosphate pyrophosphohydrolase (MNXR3904_i), EC 3.6.1.-, 3.6.1.19, 3.6.1.8
   H2O + ITP(3-) <-> H(+) + diphosphate(3-) + IMP(2-)  (intracellular)
   Genes: ES15_0780 or ES15_0660
   KEGG R00720

40. IMP 1,2-hydrolase (decyclizing) (MNXR3099_i), EC 2.1.2.3, 3.5.4.10
   IMP(2-) + H2O <-> 5-formamido-1-(5-phospho-D-ribosyl)imidazole-4-carboxamide(2-)  (intracellular)
   Genes: ES15_3610
   KEGG R01127

41. 10-Formyltetrahydrofolate:5'-phosphoribosyl-5-amino-4-imidazolecarboxamide formyltransferase (MNXR588_i), EC 2.1.2.3
   10-formyltetrahydrofolate(2-) + 5-amino-1-(5-phospho-D-ribosyl)imidazole-4-carboxamide(2-) <-> 5-formamido-1-(5-phospho-D-ribosyl)imidazole-4-carboxamide(2-) + (6S)-5,6,7,8-tetrahydrofolate  (intracellular)
   Genes: ES15_3610 or ES15_1032 or ES15_1605
   KEGG R04560

42. 5-formaminoimidazole-4-carboxamide-1-beta-D-ribofuranosyl 5'-monophosphate synthetase (MNXR589_i), EC 6.3.4.-
   ATP + 5-amino-1-(5-phospho-D-ribosyl)imidazole-4-carboxamide(2-) + formate <-> 5-formamido-1-(5-phospho-D-ribosyl)imidazole-4-carboxamide(2-) + ADP + phosphate  (intracellular)
   Genes: ES15_3610
   KEGG R06975

43. 10-Formyltetrahydrofolate:5'-phosphoribosylglycinamide formyltransferase (MNXR2551_i), EC 2.1.2.2
   H(+) + N(2)-formyl-N(1)-(5-phospho-D-ribosyl)glycinamide(2-) + (6S)-5,6,7,8-tetrahydrofolate <-> 10-formyltetrahydrofolate(2-) + N(1)-(5-phospho-D-ribosyl)glycinamide(1-)  (intracellular)
   Genes: ES15_1032 or ES15_1605 or ES15_3610
   KEGG R04325

44. 5-Phospho-D-ribosylamine:glycine ligase (ADP-forming) (MNXR4421_i), EC 6.3.4.13
   H(+) + N(1)-(5-phospho-D-ribosyl)glycinamide(1-) + ADP + phosphate <-> glycine + ATP + 5-phosphonato-D-ribosylaminium(1-)  (intracellular)
   Genes: ES15_3611
   KEGG R04144

45. 5'-Inosinate phosphoribohydrolase (MNXR56494_i), EC 3.2.2.12
   hypoxanthine + D-ribose 5-phosphate <-> IMP(2-) + H2O  (intracellular)
   Genes: ES15_3194
   KEGG R01128

46. AMP:diphosphate phospho-D-ribosyltransferase (MNXR54984_i), EC 2.4.2.7, 2.4.2.8
   adenine + 5-phosphoribosyl diphosphate <-> diphosphate(3-) + AMP  (intracellular)
   Genes: ES15_2892
   KEGG R00190

47. Xanthosine-5'-phosphate:ammonia ligase (AMP-forming) (MNXR2788_i), EC 6.3.4.1, 6.3.5.2
   2 H(+) + diphosphate(3-) + GMP(3-) + AMP <-> NH4(+) + 5'-xanthylate(2-) + ATP  (intracellular)
   Genes: ES15_1023
   KEGG R01230

48. ATP:carbamate phosphotransferase (MNXR1064_i), EC 2.7.2.2
   2 H(+) + carbamoyl phosphate(2-) + ADP <-> CO(2) + NH4(+) + ATP  (intracellular)
   Genes: ES15_3435
   KEGG R00150

49. XMP:pyrophosphate phosphoribosyltransferase (MNXR56050_i), EC 2.4.2.22, 2.4.2.8
   9H-xanthine + 5-phosphoribosyl diphosphate <-> diphosphate(3-) + 5'-xanthylate(2-)  (intracellular)
   Genes: ES15_3194 or ES15_3108
   KEGG R02142

50. GMP:diphosphate 5-phospho-alpha-D-ribosyltransferase (MNXR55611_i), EC 2.4.2.22, 2.4.2.7, 2.4.2.8
   guanine + 5-phosphoribosyl diphosphate <-> diphosphate(3-) + GMP(3-)  (intracellular)
   Genes: ES15_3194 or ES15_3108 or ES15_2892
   KEGG R01229

51. Guanosine 5'-monophosphate phosphohydrolase (MNXR3882_i), EC 3.1.3.1, 3.1.3.2, 3.1.3.25, 3.1.3.31, 3.1.3.5, 3.1.3.6, 3.6.1.11
   guanosine + phosphate <-> GMP(3-) + H2O  (intracellular)
   Genes: ES15_0806 or ES15_1183 or ES15_2874 or ES15_3353
   KEGG R01227

52. ATP:guanosine 5'-phosphotransferase (MNXR2817_i), EC 2.7.1.73
   H(+) + GMP(3-) + ADP <-> ATP + guanosine  (intracellular)
   Genes: ES15_2877
   KEGG R01228

53. guanosine:phosphate alpha-D-ribosyltransferase (MNXR4524_i), EC 2.4.2.1, 2.4.2.15
   guanine + alpha-D-ribose 1-phosphate(2-) <-> guanosine + phosphate  (intracellular)
   Genes: ES15_3343
   KEGG R02147

54. GTP diphosphohydrolase (diphosphate-forming) (MNXR3897_i), EC 3.5.4.25, 3.6.1.19, 3.6.1.55, 3.6.1.8, 3.6.1.9
   H2O + GTP <-> H(+) + diphosphate(3-) + GMP(3-)  (intracellular)
   Genes: ES15_0780 or ES15_0660
   KEGG R00426

55. Deoxyguanosine 5'-triphosphate:DNA deoxynucleotidyltransferase (DNA-directed) (MNXR14583_i), EC 2.7.7.7
   diphosphate(3-) + DNA <-> dGTP(3-) + DNA  (intracellular)
   Genes: ES15_0021 or ES15_1611 or ES15_2387 or ES15_2760 or ES15_2891 or ES15_3119 or ES15_3147 or ES15_3355 or ES15_3425 or ES15_3878
   KEGG R00376

56. ATP:dGDP phosphotransferase (MNXR55762_i), EC 2.7.4.6
   H(+) + ATP + dGDP <-> dGTP(3-) + ADP  (intracellular)
   Genes: ES15_1010 or ES15_1600 or ES15_2242
   KEGG R01857

57. 2'-Deoxyguanosine 5'-triphosphate:oxydized-thioredoxin 2'-oxidoreductase (MNXR4647_i), EC 1.17.4.2
   thioredoxin + GTP <-> thioredoxin disulfide + H2O + dGTP(3-)  (intracellular)
   Genes: ES15_0555
   KEGG R02020

58. dGTP:pyruvate 2-O-phosphotransferase (MNXR59293_i), EC 2.7.1.40
   pyruvate + dGTP(3-) <-> H(+) + dGDP + phosphoenolpyruvate  (intracellular)
   Genes: ES15_1600 or ES15_2242 or ES15_1010
   KEGG R01858

59. ATP:sulfate adenylyltransferase (MNXR4764_i), EC 2.7.7.4
   H(+) + ATP + sulfate <-> diphosphate(3-) + adenosine 5'-phosphosulfate  (intracellular)
   Genes: ES15_0796 or ES15_0797
   KEGG R00529

60. ATP:adenylylsulfate 3'-phosphotransferase (MNXR513_i), EC 2.7.1.25
   H(+) + 3'-phosphoadenosine-5'-phosphosulfate + ADP <-> adenosine 5'-phosphosulfate + ATP  (intracellular)
   Genes: ES15_0798 or ES15_0521
   KEGG R00509

61. XTP pyrophosphohydrolase (MNXR3896_i), EC 3.6.1.-, 3.6.1.19
   H(+) + diphosphate(3-) + 5'-xanthylate(2-) <-> XTP(3-) + H2O  (intracellular)
   Genes: ES15_0660
   KEGG R02720

62. ATP diphosphohydrolase (diphosphate-forming) (MNXR3901_i), EC 3.6.1.8, 6.5.1.1, 6.5.1.3
   H2O + ATP <-> H(+) + diphosphate(3-) + AMP  (intracellular)
   Genes: ES15_0780
   KEGG R00087

63. 2'-Deoxyinosine-5'-triphosphate pyrophosphohydrolase (MNXR55792_i), EC 3.6.1.-, 3.6.1.19
   dITP + H2O <-> H(+) + diphosphate(3-) + dIMP  (intracellular)
   Genes: ES15_0660
   KEGG R03531

64. GTP diphosphate-lyase (cyclizing; 3',5'-cyclic-GMP-forming) (MNXR2843_i), EC 4.6.1.1, 4.6.1.2
   diphosphate(3-) + 3',5'-cyclic GMP(1-) <-> GTP  (intracellular)
   Genes: ES15_3683
   KEGG R00434

65. 1-(5'-Phosphoribosyl)-5-amino-4-imidazolecarboxamide:pyrophosphate phosphoribosyltransferase (MNXR54985_i), EC 2.4.2.7
   5-phosphoribosyl diphosphate + 5-amino-4-imidazolecarboxyamide <-> diphosphate(3-) + 5-amino-1-(5-phospho-D-ribosyl)imidazole-4-carboxamide(2-)  (intracellular)
   Genes: ES15_2892
   KEGG R04378

66. 1-(5'-Phosphoribosyl)-5-amino-4-(N-succinocarboxamide)-imidazole AMP-lyase (MNXR515_i), EC 4.3.2.2
   (2S)-2-[5-amino-1-(5-O-phosphonato-beta-D-ribosyl)imidazole-4-carboxamido]succinate <-> 5-amino-1-(5-phospho-D-ribosyl)imidazole-4-carboxamide(2-) + fumarate(2-)  (intracellular)
   Genes: ES15_2358
   KEGG R04559

67. Xanthosine 5'-phosphate phosphohydrolase (MNXR3872_i), EC 3.1.3.5
   H2O + 5'-xanthylate(2-) <-> xanthosine + phosphate  (intracellular)
   Genes: ES15_0806 or ES15_1183 or ES15_2874 or ES15_3353
   KEGG R02719

68. Xanthosine:orthophosphate ribosyltransferase (MNXR4528_i), EC 2.4.2.-, 2.4.2.1
   9H-xanthine + alpha-D-ribose 1-phosphate(2-) <-> xanthosine + phosphate  (intracellular)
   Genes: ES15_3343
   KEGG R02297

69. hypoxanthine:NAD+ oxidoreductase (MNXR3054_i), EC 1.1.1.204, 1.17.1.4
   H2O + hypoxanthine + NAD(+) <-> H(+) + NADH(2-) + 9H-xanthine  (intracellular)
   Genes: ES15_0114 or ES15_0115 or ES15_0116
   KEGG R01768

70. xanthine:NAD+ oxidoreductase (MNXR5348_i), EC 1.1.1.204, 1.17.1.4
   H(+) + NADH(2-) + 7,9-dihydro-1H-purine-2,6,8(3H)-trione <-> 9H-xanthine + H2O + NAD(+)  (intracellular)
   Genes: ES15_0114 or ES15_0115 or ES15_0116
   KEGG R02103

71. Hypoxanthine:oxygen oxidoreductase (MNXR5351_i), EC 1.17.1.4, 1.17.3.2, 1.2.3.11
   H2O + hypoxanthine + dioxygen <-> 9H-xanthine + hydrogen peroxide  (intracellular)
   Genes: ES15_0114 or ES15_0115 or ES15_0116
   KEGG R01769

72. Xanthine:oxygen oxidoreductase (MNXR5352_i), EC 1.17.3.2
   hydrogen peroxide + 7,9-dihydro-1H-purine-2,6,8(3H)-trione <-> 9H-xanthine + H2O + dioxygen  (intracellular)
   Genes: ES15_0114 or ES15_0115 or ES15_0116
   KEGG R02107

73. inosine:phosphate alpha-D-ribosyltransferase (MNXR4526_i), EC 2.4.2.1, 2.4.2.15, 2.4.2.44
   hypoxanthine + alpha-D-ribose 1-phosphate(2-) <-> inosine + phosphate  (intracellular)
   Genes: ES15_3343
   KEGG R01863

74. Deoxyadenosine:orthophosphate ribosyltransferase (MNXR4523_i), EC 2.4.2.1, 2.4.2.4
   adenine + 2-deoxy-alpha-D-ribose 1-phosphate(2-) <-> 2'-deoxyadenosine + phosphate  (intracellular)
   Genes: ES15_3343
   KEGG R02557

75. ATP:deoxyadenosine 5'-phosphotransferase (MNXR1405_i), EC 2.7.1.74, 2.7.1.76
   H(+) + dAMP + ADP <-> ATP + 2'-deoxyadenosine  (intracellular)
   Genes: ES15_0806 or ES15_1183 or ES15_2874 or ES15_3353
   KEGG R02089

76. ATP:GDP phosphotransferase (MNXR55757_i), EC 2.7.4.6, 2.7.4.8
   H(+) + GTP + ADP <-> ATP + GDP(2-)  (intracellular)
   Genes: ES15_1010 or ES15_1600 or ES15_2242
   KEGG R00330

77. ATP:D-ribose-5-phosphate diphosphotransferase (MNXR55861_i), EC 2.7.6.1
   H(+) + AMP + 5-phosphoribosyl diphosphate <-> ATP + D-ribose 5-phosphate  (intracellular)
   Genes: ES15_0309 or ES15_1725
   KEGG R01049

78. D-Ribose 1,5-phosphomutase (MNXR55844_i), EC 5.4.2.2, 5.4.2.7
   alpha-D-ribose 1-phosphate(2-) <-> D-ribose 5-phosphate  (intracellular)
   Genes: ES15_3344 or ES15_2730
   KEGG R01057

79. AMP phosphoribohydrolase (MNXR55044_i), EC 3.2.2.4
   adenine + D-ribose 5-phosphate <-> AMP + H2O  (intracellular)
   Genes: ES15_1454
   KEGG R00182

80. ADP-ribose ribophosphohydrolase (MNXR54983_i), EC 3.6.1.-, 3.6.1.13, 3.6.1.21, 3.6.1.53
   H2O + ADP-D-ribose <-> 2 H(+) + AMP + D-ribose 5-phosphate  (intracellular)
   Genes: ES15_0647 or ES15_0272
   KEGG R01054

81. 1-(5-Phosphoribosyl)-5-amino-4-carboxyimidazole:L-aspartate ligase (ADP-forming) (MNXR4425_i), EC 6.3.2.6
   H(+) + (2S)-2-[5-amino-1-(5-O-phosphonato-beta-D-ribosyl)imidazole-4-carboxamido]succinate + ADP + phosphate <-> ATP + L-aspartate(1-) + 5-amino-1-(5-phosphonato-D-ribosyl)imidazole-4-carboxylate  (intracellular)
   Genes: ES15_1044
   KEGG R04591

82. 5-carboxyamino-1-(5-phospho-D-ribosyl)imidazole carboxymutase (MNXR591_i), EC 5.4.99.18
   5-amino-1-(5-phosphonato-D-ribosyl)imidazole-4-carboxylate <-> 5-carboxylatoamino-1-(5-O-phosphonato-D-ribosyl)imidazole(3-)  (intracellular)
   Genes: ES15_2854
   KEGG R07405

83. ATP:ADP phosphatransferase (MNXR883_i), EC 2.4.2.12, 2.7.4.6, 3.6.4.10
   ATP + ADP <-> ATP + ADP  (intracellular)
   Genes: ES15_1010 or ES15_1600 or ES15_2242
   KEGG R00124

84. ATP:AMP phosphotransferase (MNXR479_i), EC 2.7.4.3
   AMP + ATP <-> 2 ADP  (intracellular)
   Genes: ES15_2882
   KEGG R00127

85. ATP:IDP phosphotransferase (MNXR55766_i), EC 2.7.4.6
   H(+) + ATP + IDP <-> ITP(3-) + ADP  (intracellular)
   Genes: ES15_1010
   KEGG R00722

86. 5-hydroxyisourate amidohydrolase (MNXR8375_i), EC 3.5.2.17
   H(+) + 5-hydroxy-2-oxo-4-ureido-2,5-dihydro-1H-imidazole-5-carboxylate <-> 5-hydroxyisouric acid + H2O  (intracellular)
   Genes: ES15_0105
   KEGG R06601

87. guanosine 3'-diphosphate 5'-triphosphate 5'-phosphohydrolase (MNXR55609_i), EC 3.6.1.11, 3.6.1.40
   2 H(+) + guanosine 3',5'-bis(diphosphate) + phosphate <-> H(+) + guanosine 3'-diphosphate 5'-triphosphate + H2O  (intracellular)
   Genes: ES15_1030 or ES15_3703
   KEGG R03409

88. ATP:GTP 3'-diphosphotransferase (MNXR55610_i), EC 2.7.6.5
   H(+) + AMP + guanosine 3'-diphosphate 5'-triphosphate <-> ATP + GTP  (intracellular)
   Genes: ES15_0779
   KEGG R00429

89. P1,P4-bis(5'-adenosyl)-tetraphosphate nucleotidebisphosphohydrolase (MNXR734_i), EC 3.6.1.41
   2 H(+) + 2 ADP <-> P(1),P(4)-bis(5'-adenosyl) tetraphosphate(4-) + H2O  (intracellular)
   Genes: ES15_3271
   KEGG R00125

90. 2',3'-Cyclic GMP 3'-nucleotidohydrolase (MNXR37_i), EC 3.1.4.16
   H2O + 2',3'-cyclic GMP <-> H(+) + 3'-GMP  (intracellular)
   Genes: ES15_0520
   KEGG R05135

91. 2',3'-Cyclic AMP 3'-nucleotidohydrolase (MNXR36_i), EC 3.1.4.16
   H2O + 2',3'-cyclic AMP <-> H(+) + 3'-AMP  (intracellular)
   Genes: ES15_0520
   KEGG R03537

92. ATP phosphohydrolase (MNXR892_i), EC 3.6.3.6
   H2O + ATP <-> H(+) + ADP + phosphate  (intracellular)
   Genes: ES15_0780
   KEGG R00086

93. ATP:dIDP phosphotransferase (MNXR55758_i), EC 2.7.4.6
   dIDP + ATP <-> dITP + ADP  (intracellular)
   Genes: ES15_1010
   KEGG R03530

94. ATP:adenosine 5'-phosphotransferase (MNXR486_i), EC 2.7.1.20, 2.7.1.74
   H(+) + AMP + ADP <-> adenosine + ATP  (intracellular)
   Genes: ES15_0806 or ES15_1183 or ES15_2874 or ES15_3353
   KEGG R00185

95. Adenosine 5'-monophosphate phosphohydrolase (MNXR3880_i), EC 3.1.3.1, 3.1.3.2, 3.1.3.31, 3.1.3.5, 3.1.3.6, 3.6.1.11, 3.6.1.5, 3.6.1.9
   adenosine + phosphate <-> AMP + H2O  (intracellular)
   Genes: ES15_0806 or ES15_1183 or ES15_2874 or ES15_3353
   KEGG R00183

96. Adenosine:phosphate alpha-D-ribosyltransferase (MNXR4522_i), EC 2.4.2.1, 2.4.2.28
   adenosine + phosphate <-> adenine + alpha-D-ribose 1-phosphate(2-)  (intracellular)
   Genes: ES15_3343
   KEGG R01561

97. Adenosine ribohydrolase (MNXR56080_i), EC 3.2.2.1, 3.2.2.7, 3.2.2.8
   H2O + adenosine <-> adenine + beta-D-ribose  (intracellular)
   Genes: ES15_3343
   KEGG R01245